Ochrobactrum_A_rhizosphaerae_MAG_03__testmultiplegenomes.RAST.fbamodel (TheMEMOLab/SalmonMicrobialGenomeAtlas_SMGA): Transport (part 2 of 2)
Organism: an organism or community that the file does not name
141 reactions and 263 genes.
The model file names no subsystems; reactions are grouped by the subsystem or pathway that their identifiers have in BiGG, VMH, KEGG or MetaCyc, so a group may be only a fragment of its pathway.

63. D alanine transport via proton symport, EC 2.A.3.1.-
   H+ [extracellular_0] + D-Alanine [extracellular_0] <-> H+ [cytosol_0] + D-Alanine [cytosol_0]
   Genes: Ochrobactrum_A_rhizosphaerae_MAG_03__testmultiplegenomes.RAST.CDS.723 or Ochrobactrum_A_rhizosphaerae_MAG_03__testmultiplegenomes.RAST.CDS.723

64. D-galactose transport in via proton symport
   H+ [extracellular_0] + Galactose [extracellular_0] <-> H+ [cytosol_0] + Galactose [cytosol_0]
   Genes: Ochrobactrum_A_rhizosphaerae_MAG_03__testmultiplegenomes.RAST.CDS.2395

65. cytosine transport in via proton symport
   H+ [extracellular_0] + Cytosine [extracellular_0] <-> H+ [cytosol_0] + Cytosine [cytosol_0]
   Genes: Ochrobactrum_A_rhizosphaerae_MAG_03__testmultiplegenomes.RAST.CDS.1987

66. ATP phosphohydrolase polar amino acid importing, EC 3.6.3.21
   H2O [cytosol_0] + ATP [cytosol_0] + L-Aspartate [extracellular_0] -> ADP [cytosol_0] + Phosphate [cytosol_0] + L-Aspartate [cytosol_0] + H+ [cytosol_0]
   Genes: Ochrobactrum_A_rhizosphaerae_MAG_03__testmultiplegenomes.RAST.CDS.2058

67. Aspartate-H+ symport
   H+ [extracellular_0] + L-Aspartate [extracellular_0] <-> L-Aspartate [cytosol_0] + H+ [cytosol_0]
   Genes: unknown gene

68. K plus importing ATPase, EC 3.6.3.10, 3.6.3.12, 7.2.2.d
   H2O [cytosol_0] + ATP [cytosol_0] + K+ [extracellular_0] -> ADP [cytosol_0] + Phosphate [cytosol_0] + H+ [cytosol_0] + K+ [cytosol_0]
   Genes: Ochrobactrum_A_rhizosphaerae_MAG_03__testmultiplegenomes.RAST.CDS.2289 or Ochrobactrum_A_rhizosphaerae_MAG_03__testmultiplegenomes.RAST.CDS.2290 or Ochrobactrum_A_rhizosphaerae_MAG_03__testmultiplegenomes.RAST.CDS.2287

69. Thiamine transporter
   H+ [extracellular_0] + Thiamin [extracellular_0] <-> H+ [cytosol_0] + Thiamin [cytosol_0]
   Genes: Ochrobactrum_A_rhizosphaerae_MAG_03__testmultiplegenomes.RAST.CDS.1987

70. iron (II) transport via diffusion (extracellular to periplasm)
   Fe2+ [cytosol_0] <-> Fe2+ [extracellular_0]
   Genes: Ochrobactrum_A_rhizosphaerae_MAG_03__testmultiplegenomes.RAST.CDS.1665

71. Maltose-ABC transport, EC 3.6.3.18, 3.6.3.19, 3.A.1.1.-
   H2O [cytosol_0] + ATP [cytosol_0] + Maltose [extracellular_0] -> ADP [cytosol_0] + Phosphate [cytosol_0] + H+ [cytosol_0] + Maltose [cytosol_0]
   Genes: Ochrobactrum_A_rhizosphaerae_MAG_03__testmultiplegenomes.RAST.CDS.389 or (Ochrobactrum_A_rhizosphaerae_MAG_03__testmultiplegenomes.RAST.CDS.296 or Ochrobactrum_A_rhizosphaerae_MAG_03__testmultiplegenomes.RAST.CDS.2932 or Ochrobactrum_A_rhizosphaerae_MAG_03__testmultiplegenomes.RAST.CDS.1172 or Ochrobactrum_A_rhizosphaerae_MAG_03__testmultiplegenomes.RAST.CDS.2670 or Ochrobactrum_A_rhizosphaerae_MAG_03__testmultiplegenomes.RAST.CDS.1576 or Ochrobactrum_A_rhizosphaerae_MAG_03__testmultiplegenomes.RAST.CDS.1693 or Ochrobactrum_A_rhizosphaerae_MAG_03__testmultiplegenomes.RAST.CDS.2906 or Ochrobactrum_A_rhizosphaerae_MAG_03__testmultiplegenomes.RAST.CDS.3253 or Ochrobactrum_A_rhizosphaerae_MAG_03__testmultiplegenomes.RAST.CDS.1125 or Ochrobactrum_A_rhizosphaerae_MAG_03__testmultiplegenomes.RAST.CDS.2522) or Ochrobactrum_A_rhizosphaerae_MAG_03__testmultiplegenomes.RAST.CDS.388 or (Ochrobactrum_A_rhizosphaerae_MAG_03__testmultiplegenomes.RAST.CDS.307 or Ochrobactrum_A_rhizosphaerae_MAG_03__testmultiplegenomes.RAST.CDS.1125 or Ochrobactrum_A_rhizosphaerae_MAG_03__testmultiplegenomes.RAST.CDS.297 or Ochrobactrum_A_rhizosphaerae_MAG_03__testmultiplegenomes.RAST.CDS.2905 or Ochrobactrum_A_rhizosphaerae_MAG_03__testmultiplegenomes.RAST.CDS.3254 or Ochrobactrum_A_rhizosphaerae_MAG_03__testmultiplegenomes.RAST.CDS.1172 or Ochrobactrum_A_rhizosphaerae_MAG_03__testmultiplegenomes.RAST.CDS.3364 or Ochrobactrum_A_rhizosphaerae_MAG_03__testmultiplegenomes.RAST.CDS.2669 or Ochrobactrum_A_rhizosphaerae_MAG_03__testmultiplegenomes.RAST.CDS.1692 or Ochrobactrum_A_rhizosphaerae_MAG_03__testmultiplegenomes.RAST.CDS.1575) or Ochrobactrum_A_rhizosphaerae_MAG_03__testmultiplegenomes.RAST.CDS.386 or (Ochrobactrum_A_rhizosphaerae_MAG_03__testmultiplegenomes.RAST.CDS.387 or Ochrobactrum_A_rhizosphaerae_MAG_03__testmultiplegenomes.RAST.CDS.308)

72. ATP phosphohydrolase polar amino acid importing, EC 3.6.3.21
   H2O [cytosol_0] + ATP [cytosol_0] + L-Glutamate [extracellular_0] -> ADP [cytosol_0] + Phosphate [cytosol_0] + L-Glutamate [cytosol_0] + H+ [cytosol_0]
   Genes: Ochrobactrum_A_rhizosphaerae_MAG_03__testmultiplegenomes.RAST.CDS.2058

73. GLUt2
   L-Glutamate [extracellular_0] + H+ [extracellular_0] <-> H+ [cytosol_0] + L-Glutamate [cytosol_0]
   Genes: unknown gene

74. ecotine transport in via ABC system
   H2O [cytosol_0] + ATP [cytosol_0] + Ectoine [extracellular_0] -> ADP [cytosol_0] + Phosphate [cytosol_0] + H+ [cytosol_0] + Ectoine [cytosol_0]
   Genes: Ochrobactrum_A_rhizosphaerae_MAG_03__testmultiplegenomes.RAST.CDS.1151 or Ochrobactrum_A_rhizosphaerae_MAG_03__testmultiplegenomes.RAST.CDS.1150 or Ochrobactrum_A_rhizosphaerae_MAG_03__testmultiplegenomes.RAST.CDS.1152 or Ochrobactrum_A_rhizosphaerae_MAG_03__testmultiplegenomes.RAST.CDS.1149

75. Glycine betaine transport via ABC system, EC 3.A.1.12.-
   H2O [cytosol_0] + ATP [cytosol_0] + BET [extracellular_0] -> ADP [cytosol_0] + Phosphate [cytosol_0] + H+ [cytosol_0] + BET [cytosol_0]
   Genes: Ochrobactrum_A_rhizosphaerae_MAG_03__testmultiplegenomes.RAST.CDS.1683 or Ochrobactrum_A_rhizosphaerae_MAG_03__testmultiplegenomes.RAST.CDS.1685 or Ochrobactrum_A_rhizosphaerae_MAG_03__testmultiplegenomes.RAST.CDS.1684

76. Glycine betaine transport via proton symport reversible, EC 2.A.1.6.-
   H+ [extracellular_0] + BET [extracellular_0] <-> H+ [cytosol_0] + BET [cytosol_0]
   Genes: Ochrobactrum_A_rhizosphaerae_MAG_03__testmultiplegenomes.RAST.CDS.2940 or Ochrobactrum_A_rhizosphaerae_MAG_03__testmultiplegenomes.RAST.CDS.132

77. sulfate transporting ATPase, EC 3.6.3.25
   H2O [cytosol_0] + ATP [cytosol_0] + Sulfate [extracellular_0] -> ADP [cytosol_0] + Phosphate [cytosol_0] + Sulfate [cytosol_0] + H+ [cytosol_0]
   Genes: Ochrobactrum_A_rhizosphaerae_MAG_03__testmultiplegenomes.RAST.CDS.559 and (Ochrobactrum_A_rhizosphaerae_MAG_03__testmultiplegenomes.RAST.CDS.556 or Ochrobactrum_A_rhizosphaerae_MAG_03__testmultiplegenomes.RAST.CDS.1736) and (Ochrobactrum_A_rhizosphaerae_MAG_03__testmultiplegenomes.RAST.CDS.1734 or Ochrobactrum_A_rhizosphaerae_MAG_03__testmultiplegenomes.RAST.CDS.558) and (Ochrobactrum_A_rhizosphaerae_MAG_03__testmultiplegenomes.RAST.CDS.557 or Ochrobactrum_A_rhizosphaerae_MAG_03__testmultiplegenomes.RAST.CDS.1735)

78. ATP phosphohydrolase ferric ion transporting, EC 3.6.3.30, 7.2.2.e
   H2O [cytosol_0] + ATP [cytosol_0] + fe3 [extracellular_0] -> ADP [cytosol_0] + Phosphate [cytosol_0] + H+ [cytosol_0] + fe3 [cytosol_0]
   Genes: unknown gene

79. phosphonate transporting ATPase, EC 3.6.3.28, 7.3.2.2
   H2O [cytosol_0] + ATP [cytosol_0] + Phosphonate [extracellular_0] -> ADP [cytosol_0] + Phosphate [cytosol_0] + H+ [cytosol_0] + Phosphonate [cytosol_0]
   Genes: Ochrobactrum_A_rhizosphaerae_MAG_03__testmultiplegenomes.RAST.CDS.71 or Ochrobactrum_A_rhizosphaerae_MAG_03__testmultiplegenomes.RAST.CDS.74 or Ochrobactrum_A_rhizosphaerae_MAG_03__testmultiplegenomes.RAST.CDS.73 or Ochrobactrum_A_rhizosphaerae_MAG_03__testmultiplegenomes.RAST.CDS.72

80. manganese transport in via proton symport, EC 2.A.55.-.-
   Mn2+ [extracellular_0] + H+ [extracellular_0] -> Mn2+ [cytosol_0] + H+ [cytosol_0]
   Genes: Ochrobactrum_A_rhizosphaerae_MAG_03__testmultiplegenomes.RAST.CDS.3186

81. L-methionine S-oxide transport via ABC system
   H2O [cytosol_0] + ATP [cytosol_0] + L-Methionine S-oxide [extracellular_0] -> ADP [cytosol_0] + Phosphate [cytosol_0] + H+ [cytosol_0] + L-Methionine S-oxide [cytosol_0]
   Genes: (Ochrobactrum_A_rhizosphaerae_MAG_03__testmultiplegenomes.RAST.CDS.937 or Ochrobactrum_A_rhizosphaerae_MAG_03__testmultiplegenomes.RAST.CDS.2555 or Ochrobactrum_A_rhizosphaerae_MAG_03__testmultiplegenomes.RAST.CDS.2813 or Ochrobactrum_A_rhizosphaerae_MAG_03__testmultiplegenomes.RAST.CDS.2644) and (Ochrobactrum_A_rhizosphaerae_MAG_03__testmultiplegenomes.RAST.CDS.2553 or Ochrobactrum_A_rhizosphaerae_MAG_03__testmultiplegenomes.RAST.CDS.2646)

82. chloride (Cl-1) transport via diffusion (extracellular to periplasm)
   Cl- [cytosol_0] <-> Cl- [extracellular_0]
   Genes: Ochrobactrum_A_rhizosphaerae_MAG_03__testmultiplegenomes.RAST.CDS.2853 or Ochrobactrum_A_rhizosphaerae_MAG_03__testmultiplegenomes.RAST.CDS.2853

83. Mercury (Hg+2) ABC transporter (periplasm)
   H2O [cytosol_0] + ATP [cytosol_0] + Hg2+ [cytosol_0] -> ADP [cytosol_0] + Phosphate [cytosol_0] + H+ [cytosol_0] + Hg2+ [extracellular_0]
   Genes: Ochrobactrum_A_rhizosphaerae_MAG_03__testmultiplegenomes.RAST.CDS.2594 or Ochrobactrum_A_rhizosphaerae_MAG_03__testmultiplegenomes.RAST.CDS.2012

84. D-malate transport in via proton symport
   H+ [extracellular_0] + D-Malate [extracellular_0] <-> H+ [cytosol_0] + D-Malate [cytosol_0]
   Genes: Ochrobactrum_A_rhizosphaerae_MAG_03__testmultiplegenomes.RAST.CDS.2480

85. ATP phosphohydrolase polar amino acid importing, EC 3.6.3.21, 3.A.1.3.-
   H2O [cytosol_0] + ATP [cytosol_0] + L-Arginine [extracellular_0] -> ADP [cytosol_0] + Phosphate [cytosol_0] + L-Arginine [cytosol_0] + H+ [cytosol_0]
   Genes: Ochrobactrum_A_rhizosphaerae_MAG_03__testmultiplegenomes.RAST.CDS.1077

86. ARGt2
   L-Arginine [extracellular_0] + H+ [extracellular_0] <-> H+ [cytosol_0] + L-Arginine [cytosol_0]
   Genes: unknown gene

87. cytochrome oxidase bd (menaquinol-8: 2 protons) (periplasm)
   0.5 O2 [cytosol_0] + 2 H+ [cytosol_0] + Menaquinol 8 [cytosol_0] -> H2O [cytosol_0] + 2 H+ [extracellular_0] + Menaquinone 8 [cytosol_0]
   Genes: Ochrobactrum_A_rhizosphaerae_MAG_03__testmultiplegenomes.RAST.CDS.1980 or Ochrobactrum_A_rhizosphaerae_MAG_03__testmultiplegenomes.RAST.CDS.3406 or Ochrobactrum_A_rhizosphaerae_MAG_03__testmultiplegenomes.RAST.CDS.3408 or Ochrobactrum_A_rhizosphaerae_MAG_03__testmultiplegenomes.RAST.CDS.1636 or Ochrobactrum_A_rhizosphaerae_MAG_03__testmultiplegenomes.RAST.CDS.3409 or Ochrobactrum_A_rhizosphaerae_MAG_03__testmultiplegenomes.RAST.CDS.3407 or Ochrobactrum_A_rhizosphaerae_MAG_03__testmultiplegenomes.RAST.CDS.1635

88. cytochrome-c oxidase (H+/e- = 2), EC 1.9.3.1
   0.5 O2 [cytosol_0] + 6 H+ [cytosol_0] + 2 Cytochrome c2+ [cytosol_0] -> H2O [cytosol_0] + 4 H+ [extracellular_0] + 2 Cytochrome c3+ [cytosol_0]
   Genes: Ochrobactrum_A_rhizosphaerae_MAG_03__testmultiplegenomes.RAST.CDS.3608 and Ochrobactrum_A_rhizosphaerae_MAG_03__testmultiplegenomes.RAST.CDS.3604 and Ochrobactrum_A_rhizosphaerae_MAG_03__testmultiplegenomes.RAST.CDS.3603

89. thiosulfate transport via ABC system, EC 3.6.3.25, 7.3.2.d
   H2O [cytosol_0] + ATP [cytosol_0] + H2S2O3 [extracellular_0] -> ADP [cytosol_0] + Phosphate [cytosol_0] + H+ [cytosol_0] + H2S2O3 [cytosol_0]
   Genes: Ochrobactrum_A_rhizosphaerae_MAG_03__testmultiplegenomes.RAST.CDS.559 or (Ochrobactrum_A_rhizosphaerae_MAG_03__testmultiplegenomes.RAST.CDS.556 or Ochrobactrum_A_rhizosphaerae_MAG_03__testmultiplegenomes.RAST.CDS.1736)

90. maltohexaose transport via ABC system (periplasm)
   H2O [cytosol_0] + ATP [cytosol_0] + Maltohexaose [extracellular_0] -> ADP [cytosol_0] + Phosphate [cytosol_0] + H+ [cytosol_0] + Maltohexaose [cytosol_0]
   Genes: Ochrobactrum_A_rhizosphaerae_MAG_03__testmultiplegenomes.RAST.CDS.386

91. nonpolar amino acid transporting ATPase, EC 3.6.3.22
   H2O [cytosol_0] + ATP [cytosol_0] + L-Isoleucine [extracellular_0] -> ADP [cytosol_0] + Phosphate [cytosol_0] + H+ [cytosol_0] + L-Isoleucine [cytosol_0]
   Genes: Ochrobactrum_A_rhizosphaerae_MAG_03__testmultiplegenomes.RAST.CDS.2493 or (Ochrobactrum_A_rhizosphaerae_MAG_03__testmultiplegenomes.RAST.CDS.2945 or Ochrobactrum_A_rhizosphaerae_MAG_03__testmultiplegenomes.RAST.CDS.2494) or Ochrobactrum_A_rhizosphaerae_MAG_03__testmultiplegenomes.RAST.CDS.2767 or (Ochrobactrum_A_rhizosphaerae_MAG_03__testmultiplegenomes.RAST.CDS.2492 or Ochrobactrum_A_rhizosphaerae_MAG_03__testmultiplegenomes.RAST.CDS.2942) or (Ochrobactrum_A_rhizosphaerae_MAG_03__testmultiplegenomes.RAST.CDS.2495 or Ochrobactrum_A_rhizosphaerae_MAG_03__testmultiplegenomes.RAST.CDS.2943)

92. Branched chain amino acid:H+ symporter (Isoleucine)
   H+ [extracellular_0] + L-Isoleucine [extracellular_0] <-> H+ [cytosol_0] + L-Isoleucine [cytosol_0]
   Genes: unknown gene

93. Biotin ABC transporter
   H2O [cytosol_0] + ATP [cytosol_0] + BIOT [extracellular_0] -> ADP [cytosol_0] + Phosphate [cytosol_0] + H+ [cytosol_0] + BIOT [cytosol_0]
   Genes: (Ochrobactrum_A_rhizosphaerae_MAG_03__testmultiplegenomes.RAST.CDS.977 or Ochrobactrum_A_rhizosphaerae_MAG_03__testmultiplegenomes.RAST.CDS.1114 or Ochrobactrum_A_rhizosphaerae_MAG_03__testmultiplegenomes.RAST.CDS.3421) or Ochrobactrum_A_rhizosphaerae_MAG_03__testmultiplegenomes.RAST.CDS.1112

94. Biotin uptake
   H+ [extracellular_0] + BIOT [extracellular_0] <-> BIOT [cytosol_0] + H+ [cytosol_0]
   Genes: unknown gene

95. ABC type manganese permease complex, EC 3.6.3.35, 3.A.1.15.-, 7.2.2.c
   H2O [cytosol_0] + ATP [cytosol_0] + Mn2+ [extracellular_0] -> ADP [cytosol_0] + Phosphate [cytosol_0] + Mn2+ [cytosol_0] + H+ [cytosol_0]
   Genes: Ochrobactrum_A_rhizosphaerae_MAG_03__testmultiplegenomes.RAST.CDS.2517 and Ochrobactrum_A_rhizosphaerae_MAG_03__testmultiplegenomes.RAST.CDS.2515 and Ochrobactrum_A_rhizosphaerae_MAG_03__testmultiplegenomes.RAST.CDS.2514 and Ochrobactrum_A_rhizosphaerae_MAG_03__testmultiplegenomes.RAST.CDS.2516

96. Vitamin ABC transport
   H2O [cytosol_0] + ATP [cytosol_0] + Vitamin B12 [extracellular_0] -> ADP [cytosol_0] + Phosphate [cytosol_0] + H+ [cytosol_0] + Vitamin B12 [cytosol_0]
   Genes: Ochrobactrum_A_rhizosphaerae_MAG_03__testmultiplegenomes.RAST.CDS.1752 or Ochrobactrum_A_rhizosphaerae_MAG_03__testmultiplegenomes.RAST.CDS.1751 or Ochrobactrum_A_rhizosphaerae_MAG_03__testmultiplegenomes.RAST.CDS.1750

97. Uracil permease, EC 2.A.40.-.-
   H+ [extracellular_0] + Uracil [extracellular_0] <-> H+ [cytosol_0] + Uracil [cytosol_0]
   Genes: Ochrobactrum_A_rhizosphaerae_MAG_03__testmultiplegenomes.RAST.CDS.1987 or Ochrobactrum_A_rhizosphaerae_MAG_03__testmultiplegenomes.RAST.CDS.3461

98. ATP phosphohydrolase polar amino acid importing, EC 3.6.3.21, 7.4.2.1
   H2O [cytosol_0] + ATP [cytosol_0] + L-Glutamine [extracellular_0] -> ADP [cytosol_0] + Phosphate [cytosol_0] + L-Glutamine [cytosol_0] + H+ [cytosol_0]
   Genes: Ochrobactrum_A_rhizosphaerae_MAG_03__testmultiplegenomes.RAST.CDS.1188

99. L-glutamine reversible transport via proton symport
   L-Glutamine [extracellular_0] + H+ [extracellular_0] <-> L-Glutamine [cytosol_0] + H+ [cytosol_0]
   Genes: unknown gene

100. nonpolar amino acid transporting ATPase, EC 3.6.3.22
   H2O [cytosol_0] + ATP [cytosol_0] + L-Valine [extracellular_0] -> ADP [cytosol_0] + Phosphate [cytosol_0] + H+ [cytosol_0] + L-Valine [cytosol_0]
   Genes: Ochrobactrum_A_rhizosphaerae_MAG_03__testmultiplegenomes.RAST.CDS.2493 or (Ochrobactrum_A_rhizosphaerae_MAG_03__testmultiplegenomes.RAST.CDS.2494 or Ochrobactrum_A_rhizosphaerae_MAG_03__testmultiplegenomes.RAST.CDS.2945) or Ochrobactrum_A_rhizosphaerae_MAG_03__testmultiplegenomes.RAST.CDS.2767 or (Ochrobactrum_A_rhizosphaerae_MAG_03__testmultiplegenomes.RAST.CDS.2492 or Ochrobactrum_A_rhizosphaerae_MAG_03__testmultiplegenomes.RAST.CDS.2942) or (Ochrobactrum_A_rhizosphaerae_MAG_03__testmultiplegenomes.RAST.CDS.2495 or Ochrobactrum_A_rhizosphaerae_MAG_03__testmultiplegenomes.RAST.CDS.2943)

101. L-valine transport in via proton symport
   H+ [extracellular_0] + L-Valine [extracellular_0] <-> L-Valine [cytosol_0] + H+ [cytosol_0]
   Genes: unknown gene

102. Methanol diffusion
   Methanol [extracellular_0] <-> Methanol [cytosol_0]
   Genes: unknown gene

103. Potassium uptake, EC 1.A.1.-.-
   K+ [cytosol_0] -> K+ [extracellular_0]
   Genes: Ochrobactrum_A_rhizosphaerae_MAG_03__testmultiplegenomes.RAST.CDS.1728

104. thymine transport in/out via proton symport
   H+ [extracellular_0] + Thymine [extracellular_0] <-> H+ [cytosol_0] + Thymine [cytosol_0]
   Genes: Ochrobactrum_A_rhizosphaerae_MAG_03__testmultiplegenomes.RAST.CDS.3461

105. thiamine transport via ABC system, EC 7.6.2.p
   H2O [cytosol_0] + ATP [cytosol_0] + Thiamin [extracellular_0] -> ADP [cytosol_0] + Phosphate [cytosol_0] + H+ [cytosol_0] + Thiamin [cytosol_0]
   Genes: Ochrobactrum_A_rhizosphaerae_MAG_03__testmultiplegenomes.RAST.CDS.2191 and Ochrobactrum_A_rhizosphaerae_MAG_03__testmultiplegenomes.RAST.CDS.2190 and Ochrobactrum_A_rhizosphaerae_MAG_03__testmultiplegenomes.RAST.CDS.2192

106. Reduced glutathione via ABC system (periplasm), EC 7.4.2.i
   H2O [cytosol_0] + ATP [cytosol_0] + GSH [extracellular_0] -> ADP [cytosol_0] + Phosphate [cytosol_0] + GSH [cytosol_0] + H+ [cytosol_0]
   Genes: Ochrobactrum_A_rhizosphaerae_MAG_03__testmultiplegenomes.RAST.CDS.2566 or Ochrobactrum_A_rhizosphaerae_MAG_03__testmultiplegenomes.RAST.CDS.2565 or Ochrobactrum_A_rhizosphaerae_MAG_03__testmultiplegenomes.RAST.CDS.2567

107. Adenosylcobalamin transport via ABC system (periplasm), EC 3.6.3.33
   H2O [cytosol_0] + ATP [cytosol_0] + Calomide [extracellular_0] -> ADP [cytosol_0] + Phosphate [cytosol_0] + H+ [cytosol_0] + Calomide [cytosol_0]
   Genes: Ochrobactrum_A_rhizosphaerae_MAG_03__testmultiplegenomes.RAST.CDS.1751 or Ochrobactrum_A_rhizosphaerae_MAG_03__testmultiplegenomes.RAST.CDS.1752 or Ochrobactrum_A_rhizosphaerae_MAG_03__testmultiplegenomes.RAST.CDS.1750

108. D-alanyl-D-alanine (DalaDala) transport via ABC system (periplasm), EC 3.6.3.23
   H2O [cytosol_0] + ATP [cytosol_0] + Ala-Ala [extracellular_0] -> ADP [cytosol_0] + Phosphate [cytosol_0] + H+ [cytosol_0] + Ala-Ala [cytosol_0]
   Genes: (Ochrobactrum_A_rhizosphaerae_MAG_03__testmultiplegenomes.RAST.CDS.1241 or Ochrobactrum_A_rhizosphaerae_MAG_03__testmultiplegenomes.RAST.CDS.3435) or Ochrobactrum_A_rhizosphaerae_MAG_03__testmultiplegenomes.RAST.CDS.3433 or (Ochrobactrum_A_rhizosphaerae_MAG_03__testmultiplegenomes.RAST.CDS.1075 or Ochrobactrum_A_rhizosphaerae_MAG_03__testmultiplegenomes.RAST.CDS.2466 or Ochrobactrum_A_rhizosphaerae_MAG_03__testmultiplegenomes.RAST.CDS.1109 or Ochrobactrum_A_rhizosphaerae_MAG_03__testmultiplegenomes.RAST.CDS.3437) or (Ochrobactrum_A_rhizosphaerae_MAG_03__testmultiplegenomes.RAST.CDS.3436 or Ochrobactrum_A_rhizosphaerae_MAG_03__testmultiplegenomes.RAST.CDS.1240) or (Ochrobactrum_A_rhizosphaerae_MAG_03__testmultiplegenomes.RAST.CDS.1245 or Ochrobactrum_A_rhizosphaerae_MAG_03__testmultiplegenomes.RAST.CDS.3434)

109. enterochelin transport (secretion)
   H+ [extracellular_0] + Enterobactin [cytosol_0] <-> H+ [cytosol_0] + Enterobactin [extracellular_0]
   Genes: Ochrobactrum_A_rhizosphaerae_MAG_03__testmultiplegenomes.RAST.CDS.353

110. PHEt6, EC 2.A.3.1.-
   L-Phenylalanine [extracellular_0] + H+ [extracellular_0] <-> H+ [cytosol_0] + L-Phenylalanine [cytosol_0]
   Genes: unknown gene

111. riboflavin transport in via proton symport
   H+ [extracellular_0] + Riboflavin [extracellular_0] <-> H+ [cytosol_0] + Riboflavin [cytosol_0]
   Genes: unknown gene

112. Pyridoxal transport
   Pyridoxal [extracellular_0] <-> Pyridoxal [cytosol_0]
   Genes: unknown gene

113. folate transport via proton simport
   H+ [extracellular_0] + Folate [extracellular_0] <-> Folate [cytosol_0] + H+ [cytosol_0]
   Genes: unknown gene

114. L-cysteine reversible transport via proton symport
   H+ [extracellular_0] + L-Cysteine [extracellular_0] <-> H+ [cytosol_0] + L-Cysteine [cytosol_0]
   Genes: unknown gene

115. S adenosylmethionine permease SAM3
   H+ [extracellular_0] + S-Adenosyl-L-methionine [extracellular_0] <-> H+ [cytosol_0] + S-Adenosyl-L-methionine [cytosol_0]
   Genes: unknown gene

116. TYRt6, EC 2.A.3.1.-
   L-Tyrosine [extracellular_0] + H+ [extracellular_0] <-> H+ [cytosol_0] + L-Tyrosine [cytosol_0]
   Genes: unknown gene

117. L-tryptophan transport in via proton symport, EC 2.A.3.1.-
   H+ [extracellular_0] + L-Tryptophan [extracellular_0] <-> L-Tryptophan [cytosol_0] + H+ [cytosol_0]
   Genes: unknown gene

118. Nicotinate transport Plasma membrane
   Niacin [extracellular_0] <-> Niacin [cytosol_0]
   Genes: unknown gene

119. Pantothenate reversible transport via proton symport
   PAN [extracellular_0] + H+ [extracellular_0] <-> H+ [cytosol_0] + PAN [cytosol_0]
   Genes: unknown gene

120. THRt2
   L-Threonine [extracellular_0] + H+ [extracellular_0] <-> H+ [cytosol_0] + L-Threonine [cytosol_0]
   Genes: unknown gene

121. L-alanine transport in via proton symport
   L-Alanine [extracellular_0] + H+ [extracellular_0] <-> H+ [cytosol_0] + L-Alanine [cytosol_0]
   Genes: unknown gene

122. NADP transporter
   NADP [extracellular_0] -> NADP [cytosol_0]
   Genes: unknown gene

123. 4-Hydroxybenzoate transport via proton symport
   H+ [extracellular_0] + 4-Hydroxybenzoate [extracellular_0] -> H+ [cytosol_0] + 4-Hydroxybenzoate [cytosol_0]
   Genes: unknown gene

124. 1,2 diacylglycerol transport via flipping (periplasm to cytoplasm, n-C18:0)
   1,2-Diacyl-sn-glycerol dioctadecanoyl [extracellular_0] -> 1,2-Diacyl-sn-glycerol dioctadecanoyl [cytosol_0]
   Genes: unknown gene

125. CMP transport in/out via proton symport
   H+ [extracellular_0] + CMP [extracellular_0] -> CMP [cytosol_0] + H+ [cytosol_0]
   Genes: unknown gene

126. calcium transport in/out via proton antiporter, EC 2.A.19.-.-
   Ca2+ [extracellular_0] + H+ [cytosol_0] -> H+ [extracellular_0] + Ca2+ [cytosol_0]
   Genes: unknown gene

127. Copper transporting ATPase, EC 3.6.3.-, 3.6.3.4, 3.A.3.-.-
   H2O [cytosol_0] + ATP [cytosol_0] + Cu2+ [cytosol_0] -> ADP [cytosol_0] + Phosphate [cytosol_0] + Cu2+ [extracellular_0] + H+ [cytosol_0]
   Genes: Ochrobactrum_A_rhizosphaerae_MAG_03__testmultiplegenomes.RAST.CDS.2012 or Ochrobactrum_A_rhizosphaerae_MAG_03__testmultiplegenomes.RAST.CDS.2594 or Ochrobactrum_A_rhizosphaerae_MAG_03__testmultiplegenomes.RAST.CDS.1361

128. Copper transport via ABC system
   H2O [cytosol_0] + ATP [cytosol_0] + Cu2+ [extracellular_0] -> ADP [cytosol_0] + Phosphate [cytosol_0] + Cu2+ [cytosol_0] + H+ [cytosol_0]
   Genes: Ochrobactrum_A_rhizosphaerae_MAG_03__testmultiplegenomes.RAST.CDS.2012 or Ochrobactrum_A_rhizosphaerae_MAG_03__testmultiplegenomes.RAST.CDS.2594 or Ochrobactrum_A_rhizosphaerae_MAG_03__testmultiplegenomes.RAST.CDS.1361

129. cytochrome-c oxidase (2 protons translocated)
   6 H+ [cytosol_0] + 0.5 O2 [cytosol_0] + Cytochrome-C-red [cytosol_0] -> Cytochrome-C-ox [cytosol_0] + 4 H+ [extracellular_0] + H2O [cytosol_0]
   Genes: unknown gene

130. cytochrome-c reductase (ubiquinol: 2 protons)
   Ubiquinol-8 [cytosol_0] + 2 Cytochrome-C-ox [cytosol_0] -> Ubiquinone-8 [cytosol_0] + 2 Cytochrome-C-red [cytosol_0] + 2 H+ [extracellular_0]
   Genes: unknown gene

131. spermidine transport via ABC system, EC 3.6.3.31
   H2O [cytosol_0] + ATP [cytosol_0] + Spermidine [extracellular_0] -> ADP [cytosol_0] + Phosphate [cytosol_0] + H+ [cytosol_0] + Spermidine [cytosol_0]
   Genes: ((Ochrobactrum_A_rhizosphaerae_MAG_03__testmultiplegenomes.RAST.CDS.1227 or Ochrobactrum_A_rhizosphaerae_MAG_03__testmultiplegenomes.RAST.CDS.3373 or Ochrobactrum_A_rhizosphaerae_MAG_03__testmultiplegenomes.RAST.CDS.3378 or Ochrobactrum_A_rhizosphaerae_MAG_03__testmultiplegenomes.RAST.CDS.1171) and (Ochrobactrum_A_rhizosphaerae_MAG_03__testmultiplegenomes.RAST.CDS.2870 or Ochrobactrum_A_rhizosphaerae_MAG_03__testmultiplegenomes.RAST.CDS.1577) and Ochrobactrum_A_rhizosphaerae_MAG_03__testmultiplegenomes.RAST.CDS.1232 and Ochrobactrum_A_rhizosphaerae_MAG_03__testmultiplegenomes.RAST.CDS.2869 and Ochrobactrum_A_rhizosphaerae_MAG_03__testmultiplegenomes.RAST.CDS.2868) or Ochrobactrum_A_rhizosphaerae_MAG_03__testmultiplegenomes.RAST.CDS.2960 or Ochrobactrum_A_rhizosphaerae_MAG_03__testmultiplegenomes.RAST.CDS.2961 or Ochrobactrum_A_rhizosphaerae_MAG_03__testmultiplegenomes.RAST.CDS.2958 or (Ochrobactrum_A_rhizosphaerae_MAG_03__testmultiplegenomes.RAST.CDS.2959 or Ochrobactrum_A_rhizosphaerae_MAG_03__testmultiplegenomes.RAST.CDS.3375)

132. spermidine transport in via proton antiport
   H+ [extracellular_0] + Spermidine [cytosol_0] <-> Spermidine [extracellular_0] + H+ [cytosol_0]
   Genes: unknown gene

133. ATP phosphohydrolase polar amino acid importing, EC 3.6.3.21
   H2O [cytosol_0] + ATP [cytosol_0] + L-Lysine [extracellular_0] -> ADP [cytosol_0] + Phosphate [cytosol_0] + L-Lysine [cytosol_0] + H+ [cytosol_0]
   Genes: (Ochrobactrum_A_rhizosphaerae_MAG_03__testmultiplegenomes.RAST.CDS.1079 or Ochrobactrum_A_rhizosphaerae_MAG_03__testmultiplegenomes.RAST.CDS.228) or Ochrobactrum_A_rhizosphaerae_MAG_03__testmultiplegenomes.RAST.CDS.226 or Ochrobactrum_A_rhizosphaerae_MAG_03__testmultiplegenomes.RAST.CDS.227

134. L lysine transport out via proton antiport reversible
   L-Lysine [cytosol_0] + H+ [extracellular_0] <-> L-Lysine [extracellular_0] + H+ [cytosol_0]
   Genes: Ochrobactrum_A_rhizosphaerae_MAG_03__testmultiplegenomes.RAST.CDS.2399 or Ochrobactrum_A_rhizosphaerae_MAG_03__testmultiplegenomes.RAST.CDS.1996 or Ochrobactrum_A_rhizosphaerae_MAG_03__testmultiplegenomes.RAST.CDS.2633 or Ochrobactrum_A_rhizosphaerae_MAG_03__testmultiplegenomes.RAST.CDS.329

135. Mg2 plus importing ATPase, EC 3.6.3.2, 7.2.2.m
   H2O [cytosol_0] + ATP [cytosol_0] + Mg [extracellular_0] -> ADP [cytosol_0] + Phosphate [cytosol_0] + H+ [cytosol_0] + Mg [cytosol_0]
   Genes: unknown gene

136. magnesium transport in/out via permease (no H+), EC 1.A.35.-.-
   Mg [cytosol_0] <-> Mg [extracellular_0]
   Genes: Ochrobactrum_A_rhizosphaerae_MAG_03__testmultiplegenomes.RAST.CDS.3430

137. L-proline transport via diffusion (extracellular to periplasm)
   L-Proline [cytosol_0] <-> L-Proline [extracellular_0]
   Genes: Ochrobactrum_A_rhizosphaerae_MAG_03__testmultiplegenomes.RAST.CDS.2940 or Ochrobactrum_A_rhizosphaerae_MAG_03__testmultiplegenomes.RAST.CDS.132

138. nonpolar amino acid transporting ATPase, EC 3.6.3.22
   H2O [cytosol_0] + ATP [cytosol_0] + L-Proline [extracellular_0] -> ADP [cytosol_0] + Phosphate [cytosol_0] + H+ [cytosol_0] + L-Proline [cytosol_0]
   Genes: Ochrobactrum_A_rhizosphaerae_MAG_03__testmultiplegenomes.RAST.CDS.1685 or Ochrobactrum_A_rhizosphaerae_MAG_03__testmultiplegenomes.RAST.CDS.1684 or Ochrobactrum_A_rhizosphaerae_MAG_03__testmultiplegenomes.RAST.CDS.1683

139. L-proline transport in via proton symport
   H+ [extracellular_0] + L-Proline [extracellular_0] -> H+ [cytosol_0] + L-Proline [cytosol_0]
   Genes: Ochrobactrum_A_rhizosphaerae_MAG_03__testmultiplegenomes.RAST.CDS.2940 or Ochrobactrum_A_rhizosphaerae_MAG_03__testmultiplegenomes.RAST.CDS.132

140. Cobalt-ABC transport
   H2O [cytosol_0] + ATP [cytosol_0] + Co2+ [extracellular_0] -> ADP [cytosol_0] + Phosphate [cytosol_0] + H+ [cytosol_0] + Co2+ [cytosol_0]
   Genes: Ochrobactrum_A_rhizosphaerae_MAG_03__testmultiplegenomes.RAST.CDS.1710 or Ochrobactrum_A_rhizosphaerae_MAG_03__testmultiplegenomes.RAST.CDS.1709 or Ochrobactrum_A_rhizosphaerae_MAG_03__testmultiplegenomes.RAST.CDS.1711

141. cobalt (Co+2) transport via diffusion (extracellular to periplasm)
   Co2+ [cytosol_0] <-> Co2+ [extracellular_0]
   Genes: Ochrobactrum_A_rhizosphaerae_MAG_03__testmultiplegenomes.RAST.CDS.3430